One subsystem of GCF_015550705.1 (pascalaldo/bigg_models_data), a genome-scale metabolic model of an organism or community that the file does not name: 3 reactions and 5 genes.
The model file names no subsystems; reactions are grouped by the subsystem or pathway that their identifiers have in BiGG, VMH, KEGG or MetaCyc, so a group may be only a fragment of its pathway.

- Deamino-NAD+ + H2O -> AMP + 2 H+ + Nicotinate D-ribonucleotide in the cytosol. Deamino-NAD+ nucleotidohydrolase (EC 3.6.1.22, 3.6.1.9), encoded by CLOINNGCF_015550705_19155. KEGG R03004; MetaNetX MNXR97624.
- ATP + Deamino-NAD+ + L-Glutamine + H2O -> AMP + L-Glutamate + H+ + NAD+ + Diphosphate in the cytosol. Nicotinate-mononucleotide adenylyltransferase (EC 6.3.5.1), encoded by CLOINNGCF_015550705_01000 or CLOINNGCF_015550705_01230. Rhea 24384, 24385; KEGG R00257; MetaNetX MNXR97678.
- Phosphate + N Ribosylnicotinamide <-> H+ + Nicotinamide + Alpha-D-Ribose 1-phosphate in the cytosol. Purine nucleoside phosphorylase (EC 2.4.2.1), encoded by CLOINNGCF_015550705_02420 or CLOINNGCF_015550705_20490. KEGG R02294; MetaNetX MNXR103048.

Genes: CLOINNGCF_015550705_19155, CLOINNGCF_015550705_01000, CLOINNGCF_015550705_01230, CLOINNGCF_015550705_02420, CLOINNGCF_015550705_20490

Subsystem: NAD Metabolism